One subsystem of AGORA2 Bacillus toyonensis BAG1O 2, a genome-scale metabolic model of Bacillus toyonensis BAG1O 2, version 2.01: 13 reactions and 15 genes.

reaction | equation | compartment | EC | gene rule | PMID
N-Acetylglucosamine Kinase | N-acetyl-D-glucosamine + ATP => N-acetyl-D-glucosamine 6-phosphate(2-) + ADP + H+ | cytosol | 2.7.1.59 | - | -
N-Acetylglucosamine-6-Phosphate Deacetylase | N-acetyl-D-glucosamine 6-phosphate(2-) + H2O => Acetate + D-Glucosamine 6-phosphate | cytosol | 3.5.1.25 | Bacillus_toyonensis_BAG1O_2__.RAST.CDS.1474 | -
Glucosamine-6-Phosphate Deaminase | D-Glucosamine 6-phosphate + H2O => D-Fructose 6-phosphate + Ammonium | cytosol | 3.5.99.6 | Bacillus_toyonensis_BAG1O_2__.RAST.CDS.1475 | -
Glutamine-Fructose-6-Phosphate Transaminase | D-Fructose 6-phosphate + L-glutamine => D-Glucosamine 6-phosphate + L-glutamate | cytosol | 2.6.1.16 | 1053168.3.5257.peg | -
CDPglucose 4,6-hydro-lyase | CDPglucose => CDP-4-dehydro-6-deoxy-D-glucose + H2O | cytosol | 4.2.1.45 | Bacillus_toyonensis_BAG1O_2__.RAST.CDS.2267 | -
UDP-N-Acetylglucosamine Diphosphorylase | N-Acetyl-D-glucosamine 1-phosphate + H+ + UTP => Diphosphate + UDP-N-acetyl-alpha-D-glucosamine(2-) | cytosol | 2.7.7.23 | 1053168.3.29_5_4.peg | -
UDP-N-acetylglucosamine 2-epimerase | UDP-N-acetyl-alpha-D-glucosamine(2-) <=> UDP-N-acetyl-D-mannosamine | cytosol | 5.1.3.14 | Bacillus_toyonensis_BAG1O_2__.RAST.CDS.367 | -
beta-1,4-N-acetylmannosaminyltransferase | UDP-N-acetyl-D-mannosamine + Undecaprenyl diphospho N-acetyl-glucosamine <=> N-Acetyl-beta-D-mannosaminyl-1,4-N-acetyl-D- glucosaminyldiphosphoundecaprenol + H+ + UDP | cytosol | 2.4.1.187 | Bacillus_toyonensis_BAG1O_2__.RAST.CDS.143 | -
UDP-N-acetyl-D-mannosamine oxidoreductase | H2O + 2 NAD+ + UDP-N-acetyl-D-mannosamine => 3 H+ + 2 NADH + UDP-N-acetyl-D-mannosaminouronate | cytosol | 1.1.1.336 | Bacillus_toyonensis_BAG1O_2__.RAST.CDS.298 | -
UDP-N-acetyl-D-glucosamine 2-epimerase (Hydrolysis) | H2O + UDP-N-acetyl-alpha-D-glucosamine(2-) <=> N-acetyl-D-mannosamine + H+ + UDP | cytosol | 3.2.1.183, 5.1.3.14, 5.1.3.7 | Bacillus_toyonensis_BAG1O_2__.RAST.CDS.367 | -
N-Acetyl-D-Mannosamine Kinase | N-acetyl-D-mannosamine + ATP => N-acetyl-D-mannosamine 6-phosphate(2-) + ADP + H+ | cytosol | 2.7.1.60 | Bacillus_toyonensis_BAG1O_2__.RAST.CDS.5077 | -
UDP-N-Acetylglucosamine 4-Epimerase | UDP-N-acetyl-alpha-D-glucosamine(2-) <=> UDP-N-acetyl-D-galactosamine(2-) | cytosol | 5.1.3.7 | Bacillus_toyonensis_BAG1O_2__.RAST.CDS.5205 or Bacillus_toyonensis_BAG1O_2__.RAST.CDS.2265 or Bacillus_toyonensis_BAG1O_2__.RAST.CDS.305 or Bacillus_toyonensis_BAG1O_2__.RAST.CDS.112 | -
UDP-N-acetylglucosamine 1-carboxyvinyltransferase (EC 2.5.1.7) | Phosphoenolpyruvate + UDP-N-acetyl-alpha-D-glucosamine(2-) <=> phosphate + UDP-N-acetyl-3-O-(1-carboxyvinyl)-D-glucosamine | cytosol | 2.5.1.7 | Bacillus_toyonensis_BAG1O_2__.RAST.CDS.227 or Bacillus_toyonensis_BAG1O_2__.RAST.CDS.275 | -

Subsystem: Aminosugar metabolism